formaldehyde assimilation I (serine pathway) in an organism or community that the file does not name
Subsystem of SGB_006 (petemeng/metagenomics-best-practices), a genome-scale metabolic model of an organism or community that the file does not name. It holds 12 reactions and 8 genes.

1. (S)-malate:NAD+ oxidoreductase (rxn00248_c0), EC 1.1.1.37
   NAD + L-Malate <=> H+ + NADH + Oxaloacetate  (cytosol)
   Genes: SGB_006__k141_56381_1

2. (S)-Malate:CoA ligase (ADP-forming) (rxn00934_c0), EC 6.2.1.9
   ATP + CoA + L-Malate => Phosphate + ADP + Malyl-CoA  (cytosol)
   Genes: SGB_006__k141_8502_10 and SGB_006__k141_8502_11

3. D-Glycerate:NAD+ 2-oxidoreductase (rxn01011_c0), EC 1.1.1.81
   NAD + Glycerate <=> H+ + NADH + Hydroxypyruvate  (cytosol)
   Genes: SGB_006__k141_3735_2

4. D-Glycerate:NADP+ 2-oxidoreductase (rxn01013_c0), EC 1.1.1.81
   NADP + Glycerate <=> H+ + NADPH + Hydroxypyruvate  (cytosol)
   Genes: SGB_006__k141_3735_2

5. 3-(3,5-Diiodo-4-hydroxyphenyl)lactate:NAD+ oxidoreductase (rxn02459_c0), EC 1.1.1.37
   NAD + 3-(3,5-Diiodo-4-hydroxyphenyl)lactate <=> H+ + NADH + 3,5-Diiodo-4-hydroxyphenylpyruvate  (cytosol)
   Genes: SGB_006__k141_56381_1

6. 3-Phospho-D-erythronate hydro-lyase (rxn02936_c0), EC 4.2.1.11
   3-Phospho-D-erythronate <=> H2O + Phosphoenol-4-deoxy-3-tetrulosonate  (cytosol)
   Genes: SGB_006__k141_33055_3

7. ATP:(R)-glycerate 2-phosphotransferase (rxn08647_c0), EC 2.7.1.165
   ATP + Glycerate => H+ + ADP + 2-Phospho-D-glycerate  (cytosol)
   Genes: SGB_006__k141_11776_4

8. 2-phospho-D-glycerate hydro-lyase (phosphoenolpyruvate-forming) (rxn00459_c0), EC 4.2.1.11
   2-Phospho-D-glycerate <=> H2O + Phosphoenolpyruvate  (cytosol)
   Genes: SGB_006__k141_33055_3

9. 2-Phospho-D-glycerate 2,3-phosphomutase (rxn01106_c0), EC 5.4.2.12
   2-Phospho-D-glycerate <=> 3-Phosphoglycerate  (cytosol)
   Genes: SGB_006__k141_2477_2

10. 5,10-Methylenetetrahydrofolate:glycine hydroxymethyltransferase (rxn00692_c0), EC 2.1.2.1
   H2O + Glycine + 5-10-Methylenetetrahydrofolate <=> L-Serine + Tetrahydrofolate  (cytosol)
   Genes: SGB_006__k141_50114_1

11. 5,10-methylenetetrahydromethanopterin:glycine hydroxymethyltransferase (rxn15964_c0), EC 2.1.2.1
   L-Serine + H4MPT => H2O + Glycine + 5,10-Methylenetetrahydromethanopterin  (cytosol)
   Genes: SGB_006__k141_50114_1

12. formaldehyde thf binding (rxn12217_c0)
   Formaldehyde + Tetrahydrofolate => H2O + 5-10-Methylenetetrahydrofolate  (cytosol)

Genes: SGB_006__k141_56381_1, SGB_006__k141_33055_3, SGB_006__k141_50114_1, SGB_006__k141_8502_10, SGB_006__k141_8502_11, SGB_006__k141_3735_2, SGB_006__k141_2477_2, SGB_006__k141_11776_4